Membrane Lipid Metabolism in an organism or community that the file does not name
Subsystem of SRR9275420.asm1 (Gibbons-Lab/2021_microbiome_course_data), a genome-scale metabolic model of an organism or community that the file does not name. It holds 5 reactions and 3 genes.
The model file names no subsystems; reactions are grouped by the subsystem or pathway that their identifiers have in BiGG, VMH, KEGG or MetaCyc, so a group may be only a fragment of its pathway.

1. Acetyl-CoA C-acyltransferase (hexanoyl-CoA) (r), EC 2.3.1.9
   Acetyl-CoA + Hexanoyl-CoA (n-C6:0CoA) ⇌ 3-Oxooctanoyl-CoA + CoA  (cytosol)

2. Acetyl-CoA carboxylase, EC 6.4.1.2
   Acetyl-CoA + ATP + Bicarbonate → ADP + H+ + Malonyl CoA + Phosphate  (cytosol)
   Genes: k141_31_2 or k141_31_3 or (k141_31_2 and k141_31_3)

3. Malonyl-CoA-ACP transacylase, EC 2.3.1.-, 2.3.1.0, 2.3.1.39, 2.3.1.85, 2.3.1.86
   Acyl carrier protein + Malonyl CoA ⇌ CoA + Malonyl-[acyl-carrier protein]  (cytosol)
   Genes: k141_31_4

4. Acyl-CoA dehydrogenase (decanoyl-CoA), EC 1.3.99.3
   Decanoyl-CoA (n-C10:0CoA) + FAD ⇌ Trans-Dec-2-enoyl-CoA + FADH2  (cytosol)

5. 3-cis-2-trans-enoyl-CoA isomerase, EC 5.3.3.8
   Tetradecenoyl-CoA (n-C14:1CoA) ⇌ Trans-Tetradec-2-enoyl-CoA  (cytosol)